# Cationic antimicrobial peptide (CAMP) resistance - Streptococcus pyogenes M1 476 (serotype M1)
KEGG pathway spym01503
Organism: Streptococcus pyogenes M1 476 (serotype M1) (Prokaryotes > Bacteria > Bacilli > Streptococcus)
Derived from the reference map by orthology, which does not show that the pathway is active here.
Only part of this genome's gene assignments is listed here.
Class: Human Diseases > Drug resistance: antimicrobial

Cationic antimicrobial peptides (CAMPs) play an important role in host defense against microbial infection and are key components of the innate immune response. These are found among all classes of life ranging from prokaryotes to humans. In addition to the natural peptides, thousands of synthetic variants have been produced. CAMPs weaken the integrity of the bacterial inner and outer membranes and subsequently kill bacterial cells. On the other hand, bacteria have developed a number of mechanisms against CAMPs. These resistance mechanisms include decreased affinity to CAMPs by substitution of anionic cell surface constituents with cationic molecules; biosynthesis and crosslinking of cell envelope components; external trapping mechanisms that bind or neutralize the CAMPs by direct secretion of proteins, or the release of CAMPs binding molecules from the host cell surface; membrane efflux pumps; and production of peptidases.

Interactions and regulation (reference wiring, genes placed by orthology)
* Key: -> activation, -| inhibition, => induced expression, =| repressed expression, --- binding, -+- dissociation, ..> indirect effect, -/- lost interaction, ... state change.
* sic1.87 -| LL-37
* dltD --- ditB
* speB -| LL-37

Genes
* speB (M1GAS476_1785): exotoxin B [K01364; EC 3.4.22.10]
* dltA (M1GAS476_1132): D-alanine-poly(phosphoribitol) ligase subunit1 [K03367; EC 6.1.1.13]
* ditB (M1GAS476_1131): membrane protein involved in D-alanine export [K03739]
* dltD (M1GAS476_1129): D-alanine transfer protein [K03740]
* M1GAS476_0435: peptidyl-prolyl cis-trans isomerase [K03767; EC 5.2.1.8]
* htrA (M1GAS476_1920): protease [K04771; EC 3.4.21.107]
* sic1.87 (M1GAS476_1770): inhibitor of complement-mediated lysis [K19240]
